Evidenced-Zma-Model_SEED_model (cropsinsilico/tissue-specific-FBA-models): phytyl diphosphate biosynthesis
Organism: Zea mays
6 reactions and 1 gene.
The model file names no subsystems; reactions are grouped by the subsystem or pathway that their identifiers have in BiGG, VMH, KEGG or MetaCyc, so a group may be only a fragment of its pathway.

1. dihydrogeranylgeranyl-diphosphate:NADP+ oxidoreductase (rxn14142_c0), EC 1.3.1.-
   NADPH + H+ + Geranylgeranyl diphosphate ⇌ Dihydrogeranylgeranyl diphosphate + NADP  (cytosol_0)
   Genes: GRMZM2G105644_T01.CDS

2. tetrahydrogeranylgeranyl-diphosphate:NADP+ oxidoreductase (rxn14094_c0), EC 1.3.1.-
   NADPH + H+ + Dihydrogeranylgeranyl diphosphate ⇌ NADP + Tetrahydrogeranylgeranyl diphosphate  (cytosol_0)
   Genes: GRMZM2G105644_T01.CDS

3. phytyl-diphosphate:NADP+ oxidoreductase (rxn14261_c0), EC 1.3.1.-
   NADPH + H+ + Tetrahydrogeranylgeranyl diphosphate ⇌ Phytyl diphosphate + NADP  (cytosol_0)
   Genes: GRMZM2G105644_T01.CDS

4. RXN-7658 (rxn24354_d0), EC 1.3.1.-
   NADPH + H+ + Geranylgeranyl diphosphate ⇌ Dihydrogeranylgeranyl diphosphate + NADP  (plastid_0)
   Genes: GRMZM2G105644_T01.CDS

5. RXN-7659 (rxn24355_d0), EC 1.3.1.-
   NADPH + H+ + Dihydrogeranylgeranyl diphosphate ⇌ NADP + Tetrahydrogeranylgeranyl diphosphate  (plastid_0)
   Genes: GRMZM2G105644_T01.CDS

6. RXN-7660 (rxn24356_d0), EC 1.3.1.-
   NADPH + H+ + Tetrahydrogeranylgeranyl diphosphate ⇌ Phytyl diphosphate + NADP  (plastid_0)
   Genes: GRMZM2G105644_T01.CDS